KBase model GCF_001558935.1: genome-scale metabolic model of Citrobacter amalonaticus

The model has 1534 reactions, 1276 metabolites and 1147 genes. Metabolites by compartment: cytosol 1115, extracellular space 161.
The model file names no subsystems; reactions are grouped by the subsystem or pathway that their identifiers have in BiGG, VMH, KEGG or MetaCyc, so a group may be only a fragment of its pathway.

Subsystems (reactions, genes):
- Reactions with no subsystem: 221, 185
- Exchange and demand reactions: 164, 0
- Glycerophospholipid metabolism: 112, 21
- Transport: 88, 100
- Transport, Inner Membrane: 74, 144
- Purine metabolism: 67, 59
- Pyrimidine metabolism: 60, 44
- Porphyrin and chlorophyll metabolism: 35, 26
- Fatty acid biosynthesis: 29, 15
- Arginine and proline metabolism: 28, 29
- Glycolysis / Gluconeogenesis: 22, 36
- Oxidative Phosphorylation: 22, 68
- Glycine, serine and threonine metabolism: 22, 25
- Phenylalanine, tyrosine and tryptophan biosynthesis: 19, 20
- Lipopolysaccharide biosynthesis: 18, 14
- Fatty acid elongation: 17, 7
- Alanine, aspartate and glutamate metabolism: 17, 22
- Pentose phosphate pathway: 17, 27
- Ubiquinone and other terpenoid-quinone biosynthesis: 16, 18
- Folate biosynthesis: 15, 12
- Cysteine and methionine metabolism: 15, 16
- Nicotinate and nicotinamide metabolism: 15, 17
- Pyruvate metabolism: 14, 23
- Inorganic Ion Transport and Metabolism: 14, 23
- Fructose and mannose metabolism: 14, 16
- Pentose and glucuronate interconversions: 14, 15
- Histidine metabolism: 14, 13
- Amino sugar and nucleotide sugar metabolism: 14, 14
- Propanoate metabolism: 14, 24
- Glyoxylate and dicarboxylate metabolism: 14, 21
- Terpenoid backbone biosynthesis: 13, 9
- Vitamin B6 metabolism: 12, 13
- Pantothenate and CoA biosynthesis: 12, 11
- Starch and sucrose metabolism: 11, 12
- Citrate cycle (TCA cycle): 11, 12
- Lipopolysaccharide Biosynthesis / Recycling: 10, 7
- Riboflavin metabolism: 9, 6
- Valine, leucine and isoleucine biosynthesis: 9, 10
- Lysine biosynthesis: 9, 6
- Glutathione metabolism: 8, 14
- Alternate Carbon Metabolism: 8, 7
- Benzoate degradation: 8, 10
- Valine, leucine and isoleucine degradation: 8, 7
- Galactose metabolism: 8, 13
- Cofactor and Prosthetic Group Biosynthesis: 7, 8
- Peptidoglycan biosynthesis: 7, 4
- Thiamine metabolism: 7, 6
- One carbon pool by folate: 7, 5
- Transport, extracellular: 7, 6
- Nitrogen metabolism: 7, 7
- Streptomycin biosynthesis: 7, 6
- Ascorbate and aldarate metabolism: 5, 3
- Sulfur metabolism: 5, 5
- Lysine degradation: 4, 3
- Phenylalanine metabolism: 4, 8
- Fatty Acid Degradation: 4, 7
- Methane metabolism: 3, 9
- Glycerolipid metabolism: 3, 5
- Taurine and hypotaurine metabolism: 3, 4
- Transport, Vacuolar: 3, 2
- Transport, Outer Membrane Porin: 3, 6
- beta-Alanine metabolism: 3, 4
- L-idonate degradation: 3, 2
- Butanoate metabolism: 3, 8
- Citric Acid Cycle: 3, 9
- D-Glutamine and D-glutamate metabolism: 3, 3
- Biotin metabolism: 3, 3
- Biosynthesis of siderophore group nonribosomal peptides: 2, 3
- Cysteine Metabolism: 2, 3
- glycerol-3-phosphate to cytochrome bo oxidase electron transfer: 2, 3
- Lipid A-core biosynthesis (E. coli K-12): 2, 2
- Inositol phosphate metabolism: 2, 1
- catechol degradation to beta-ketoadipate: 2, 2
- Carbon fixation in photosynthetic organisms: 2, 7
- Aminobenzoate degradation: 2, 4
- Transport, periplasmatic: 2, 8
- superpathway of chorismate metabolism: 2, 1
- Tryptophan metabolism: 2, 3
- Carbohydrates and related molecules: 2, 3
- adenosylcobalamin biosynthesis II (aerobic): 2, 2
- D-Alanine metabolism: 2, 2
- aerobic respiration I (cytochrome c): 2, 9
- L-carnitine degradation I: 2, 2
- long-chain fatty acid activation: 2, 2
- Valine, leucine, and isoleucine metabolism: 2, 2
- S-adenosyl-L-methionine cycle I: 1, 1
- superpathway of (Kdo)2-lipid A biosynthesis: 1, 1
- (aminomethyl)phosphonate degradation: 1, 3
- spermine and spermidine degradation I: 1, 1
- Purine and Pyrimidine Biosynthesis: 1, 1
- Naphthalene degradation: 1, 5
- Cyanoamino acid metabolism: 1, 1
- glycerol degradation I: 1, 1
- Butirosin and neomycin biosynthesis: 1, 1
- Teichoic acid biosynthesis: 1, 1
- superpathway of phospholipid biosynthesis I (bacteria): 1, 3
- Peptidoglycan Metabolism: 1, 1
- 1,3-propanediol biosynthesis (engineered): 1, 1
- Lipoic acid metabolism: 1, 2
- superoxide radicals degradation: 1, 3
- choline-O-sulfate degradation: 1, 1
- TCA cycle VII (acetate-producers): 1, 1
- glucose and glucose-1-phosphate degradation: 1, 1
- Polyketide sugar unit biosynthesis: 1, 1
- Oxidoreduction of electron transfer metabolites: 1, 12
- rubber biosynthesis: 1, 1
- Alanine and Aspartate Metabolism: 1, 1
- glycerol degradation V: 1, 3
- heterolactic fermentation: 1, 1
- ATP biosynthesis: 1, 6
- superpathway of methylglyoxal degradation: 1, 2
- ophiobolin F biosynthesis: 1, 1
- enterobacterial common antigen biosynthesis: 1, 1
- Quinone Biosynthesis: 1, 1
- Selenocompound metabolism: 1, 1
- 1,2-propanediol biosynthesis from lactate (engineered): 1, 1
- L-methionine salvage from L-homocysteine: 1, 1
- pyruvate to cytochrome bo oxidase electron transfer: 1, 1
- Methionine and cysteine metabolism: 1, 1
- Synthesis and degradation of ketone bodies: 1, 1
- Carbon fixation pathways in prokaryotes: 1, 8
- superpathway of cytosolic glycolysis (plants), pyruvate dehydrogenase and TCA cycle: 1, 2
- Channel-type facilitator: 1, 1
- Styrene degradation: 1, 2
- trehalose biosynthesis I: 1, 1
- Nucleotide Metabolism: 1, 1
- arsenic detoxification (mammals): 1, 2
- superpathway of histidine, purine, and pyrimidine biosynthesis: 1, 1
- Respiration: 1, 1
- sedoheptulose bisphosphate bypass: 1, 2
- Alternate Carbon: 1, 1
- superpathway of purine nucleotides de novo biosynthesis II: 1, 1
- pentose phosphate pathway (oxidative branch) I: 1, 1
- Fatty acid activation: 1, 2
- L-leucine degradation I: 1, 0
- L-lysine biosynthesis I: 1, 0
- Fatty acid synthesis: 1, 0
- Lipids: 1, 0

Biomass reaction GramNegativeBiomass auto biomass: 35.5403 H2O + 40.1102 ATP + 0.00309647 NAD + 0.00309647 NADP + 0.00309647 CoA + 0.00309647 FAD + 0.00309647 Pyridoxal phosphate + 0.00309647 S-Adenosyl-L-methionine + 0.219088 L-Glutamate + 0.00309647 Heme + 0.00309647 Mn2+ + 0.50987 Glycine + 0.00309647 Zn2+ + 0.427934 L-Alanine + 0.135407 GTP + 0.285438 L-Lysine + 0.200831 L-Aspartate + 0.00309647 GSH + 0.00309647 Sulfate + 0.246697 L-Arginine + 0.0841036 CTP + 0.219088 L-Glutamine + 0.179456 L-Serine + 0.00309647 TPP + 0.00309647 Cu2+ + 0.127801 L-Methionine + 0.0908319 UTP + 0.00309647 Ca2+ + 0.0472019 L-Tryptophan + 0.154519 L-Phenylalanine + 0.120677 L-Tyrosine + 0.0761465 L-Cysteine + 0.00309647 Tetrahydrofolate + 0.00309647 Cl- + 0.375389 L-Leucine + 0.0150269 dATP + 0.00309647 Putrescine + 0.0792636 L-Histidine + 0.184355 L-Proline + 0.200831 L-Asparagine + 0.00309647 Co2+ + 0.352233 L-Valine + 0.211073 L-Threonine + 0.00309647 Calomide + 0.00309647 10-Formyltetrahydrofolate + 0.00309647 K+ + 0.00309647 Riboflavin + 0.0170134 dGTP + 0.00309647 Mg + 0.00309647 Spermidine + 0.241799 L-Isoleucine + 0.00309647 5-Methyltetrahydrofolate + 0.0170134 dCTP + 0.0150269 TTP + 0.00309647 Siroheme + 0.0250106 Bactoprenyl diphosphate + 0.00309647 Fe2+ + 0.00309647 fe3 + 0.00309647 ACP + 0.00309647 2-Demethylmenaquinone 8 + 0.0250106 core oligosaccharide lipid A + 0.00309647 Menaquinone 8 + 0.010648 phosphatidylethanolamine dioctadecanoyl + 0.010648 Phosphatidylglycerol dioctadecanoyl + 0.00309647 Ubiquinone-8 + 0.0250106 Peptidoglycan polymer (n subunits) + 0.010648 Diisoheptadecanoylphosphatidylethanolamine + 0.010648 Dianteisoheptadecanoylphosphatidylethanolamine + 0.010648 Diisoheptadecanoylphosphatidylglycerol + 0.010648 Dianteisoheptadecanoylphosphatidylglycerol + 0.010648 Stearoylcardiolipin (B. subtilis) + 0.010648 Isoheptadecanoylcardiolipin (B. subtilis) + 0.010648 Anteisoheptadecanoylcardiolipin (B. subtilis) + Protein biosynthesis + DNA replication + RNA transcription => 40 ADP + 39.9969 Phosphate + 0.484599 PPi + 40 H+ + 0.00309647 Dimethylbenzimidazole + 0.00309647 Cobinamide + Biomass + 0.00309647 apo-ACP + 0.0250106 Peptidoglycan polymer (n-1 subunits)